A KEGG organism pathway
Organism: Neophocaena asiaeorientalis asiaeorientalis (Yangtze finless porpoise) (Eukaryotes > Animals > Mammals > Artiodactyla) (part 9 of 13)
Genes are placed on KEGG's reference pathway by orthology. The organism may not use every step.

Further reactions
- 1-Phosphatidyl-D-myo-inositol <=> 1-Phosphatidyl-1D-myo-inositol 3-phosphate. 1-Phosphatidyl-1D-myo-inositol 3-phosphate + H2O <=> 1-Phosphatidyl-D-myo-inositol + Orthophosphate (R03363, EC 3.1.3.64, 3.1.3.67). Catalysed by myotubularin: MTM1 (112396800); phosphatidylinositol-3,4,5-trisphosphate 3-phosphatase and dual-specificity protein phosphatase PTEN: PTEN (112399575).
- 1-Phosphatidyl-D-myo-inositol <=> 1-Phosphatidyl-1D-myo-inositol 4-phosphate. 1-Phosphatidyl-1D-myo-inositol 4-phosphate + H2O <=> 1-Phosphatidyl-D-myo-inositol + Orthophosphate (R11680, EC 3.1.3.-). Catalysed by phosphatidylinositol 4-phosphatase: SACM1L (112413329); phosphatidylinositol 4-phosphatase: INPP5F (112406891), 112407482.
- 1-Phosphatidyl-1D-myo-inositol 4-phosphate <=> 1-Phosphatidyl-D-myo-inositol 4,5-bisphosphate. 1-Phosphatidyl-D-myo-inositol 4,5-bisphosphate + H2O <=> 1-Phosphatidyl-1D-myo-inositol 4-phosphate + Orthophosphate (R04404, EC 3.1.3.36). Catalysed by inositol polyphosphate 5-phosphatase INPP5B/F: INPP5B (112395552), OCRL (112409062); inositol polyphosphate 5-phosphatase INPP5E: INPP5E (112411369); synaptojanin: SYNJ2 (112401670), SYNJ1 (112408624).
- 1-Phosphatidyl-1D-myo-inositol 4-phosphate <=> 1-Phosphatidyl-1D-myo-inositol 3,4-bisphosphate. ATP + 1-Phosphatidyl-1D-myo-inositol 4-phosphate <=> ADP + 1-Phosphatidyl-1D-myo-inositol 3,4-bisphosphate (R05795, EC 2.7.1.154). Catalysed by phosphatidylinositol-4-phosphate 3-kinase: PIK3C2A, PIK3C2G, PIK3C2B.
- 1-Phosphatidyl-1D-myo-inositol 3,4-bisphosphate <=> 1-Phosphatidyl-1D-myo-inositol 3-phosphate. 1-Phosphatidyl-1D-myo-inositol 3,4-bisphosphate + H2O <=> 1-Phosphatidyl-1D-myo-inositol 3-phosphate + Orthophosphate (R07299, EC 3.1.3.66). Catalysed by inositol polyphosphate-4-phosphatase: INPP4B, INPP4A.
- (GlcN)1 (Ino-P)1 <=> 6-(alpha-D-glucosaminyl)-1D-myo-inositol. G00144 + H2O <=> 6-(alpha-D-glucosaminyl)-1D-myo-inositol + Phosphatidate (R06623, EC 3.1.4.50). Catalysed by glycosylphosphatidylinositol phospholipase D: GPLD1 (112404172).
- (GlcN)1 (Ino(acyl)-P)1 (Man)3 (EtN)1 (P)1 <=> (GlcN)1 (Ino(acyl)-P)1 (Man)4 (EtN)1 (P)1. Dolichyl phosphate D-mannose + G00149 <=> Dolichyl phosphate + G00140 (R07129, EC 2.4.1.-). Catalysed by GPI mannosyltransferase 4: PIGZ (112404291).
- (GlcN)1 (Ino(acyl)-P)1 (Man)4 (EtN)1 (P)1 <=> (GlcN)1 (Ino(acyl)-P)1 (Man)4 (EtN)2 (P)2. Phosphatidylethanolamine + G00140 <=> 1,2-Diacyl-sn-glycerol + G00141 (R05923, EC 2.7.-.-). Catalysed by GPI ethanolamine phosphate transferase 2/3 subunit F: PIGF; GPI ethanolamine phosphate transferase 3 subunit O: PIGO.
- (GlcN)1 (Ino(acyl)-P)1 (Man)4 (EtN)2 (P)2 <=> (GlcN)1 (Ino(acyl)-P)1 (Man)4 (EtN)3 (P)3. Phosphatidylethanolamine + G00141 <=> 1,2-Diacyl-sn-glycerol + G00151 (R05924, EC 2.7.-.-). Catalysed by GPI ethanolamine phosphate transferase 2/3 subunit F: PIGF; ethanolamine phosphate transferase 2 subunit G: PIGG.
- Menaquinone <=> Menaquinol. Menaquinone + H+ + NADH <=> Menaquinol + NAD+ (R02964, EC 1.6.5.2). Catalysed by NAD(P)H dehydrogenase (quinone): NQO1 (112411795).
- 2-Polyprenyl-6-methoxyphenol <=> 2-Polyprenyl-6-methoxy-1,4-benzoquinone. 2-Polyprenyl-6-methoxyphenol + Oxygen <=> 2-Polyprenyl-6-methoxy-1,4-benzoquinone + H2O (R08773, EC 1.14.13.-). Catalysed by 4-hydroxy-3-polyprenylbenzoate 5-hydroxylase / 2-methoxy-6-polyprenylphenol 4-hydroxylase: COQ6.
- 2-Polyprenyl-6-methoxy-1,4-benzoquinone <=> 2-Polyprenyl-3-methyl-6-methoxy-1,4-benzoquinone. 2-Polyprenyl-6-methoxy-1,4-benzoquinone + S-Adenosyl-L-methionine <=> 2-Polyprenyl-3-methyl-6-methoxy-1,4-benzoquinone + S-Adenosyl-L-homocysteine (R08774). Catalysed by 2-methoxy-6-polyprenyl-1,4-benzoquinol methylase: COQ5.
- 2-Polyprenyl-3-methyl-6-methoxy-1,4-benzoquinone <=> 2-Polyprenyl-3-methyl-5-hydroxy-6-methoxy-1,4-benzoquinone. 2-Polyprenyl-3-methyl-6-methoxy-1,4-benzoquinone + Reduced acceptor + Oxygen <=> 2-Polyprenyl-3-methyl-5-hydroxy-6-methoxy-1,4-benzoquinone + Acceptor + H2O (R08775, EC 1.14.13.-). Catalysed by 3-demethoxyubiquinol 3-hydroxylase: COQ7.
- L-Homocysteine <=> L-Methionine. S-Methyl-L-methionine + L-Homocysteine <=> 2 L-Methionine (R11063, EC 2.1.1.10). Catalysed by homocysteine S-methyltransferase: BHMT2 (112406750).
- UDP-glucose <=> D-Glucose 1-phosphate. UDP-glucose + H2O <=> UMP + D-Glucose 1-phosphate (R00287, EC 3.6.1.9). Catalysed by ectonucleotide pyrophosphatase/phosphodiesterase family member 1/3: ENPP1, ENPP3.
- Sucrose <=> D-Glucose + D-Fructose. Sucrose + H2O <=> D-Fructose + D-Glucose (R00801, EC 3.2.1.10, 3.2.1.20, 3.2.1.48). Catalysed by sucrase-isomaltase: SI; maltase-glucoamylase: MGAM; lysosomal alpha-glucosidase: GAA (112410366); neutral alpha-glucosidase C: GANC (112391239).
- D-Glucose 1-phosphate <=> alpha-D-Glucose 1,6-bisphosphate. 3-Phospho-D-glyceroyl phosphate + D-Glucose 1-phosphate <=> 3-Phospho-D-glycerate + alpha-D-Glucose 1,6-bisphosphate (R01660, EC 2.7.1.106). Catalysed by glucose-1,6-bisphosphate synthase: PGM2L1 (112411081).
- UDP-glucuronate <=> D-Glucuronate. UDP-glucuronate + H2O <=> UDP + D-Glucuronate (R08615, EC 2.4.1.17). Catalysed by glucuronosyltransferase: 112397401, 112397404, 112397411, 112404710.
- D-Glucuronolactone <=> D-Glucarate. D-Glucuronolactone + NAD+ + 2 H2O <=> D-Glucarate + NADH + H+ (R02957, EC 1.2.1.3). Catalysed by aldehyde dehydrogenase (NAD+): ALDH1B1, ALDH2, ALDH3A2; aldehyde dehydrogenase family 9 member A1: ALDH9A1; aldehyde dehydrogenase family 7 member A1: ALDH7A1.
- L-Arabitol <=> L-Arabinose. L-Arabitol + NAD+ <=> L-Arabinose + NADH + H+ (R01758, EC 1.1.1.21). Catalysed by aldehyde reductase: 112394976.
- L-Arabitol <=> L-Arabinose. L-Arabitol + NADP+ <=> L-Arabinose + NADPH + H+ (R01759, EC 1.1.1.21). Catalysed by aldehyde reductase: 112394976.
- (GlcNAc)3 (Man)3 (Asn)1 <=> (GlcNAc)3 (LFuc)1 (Man)3 (Asn)1. GDP-L-fucose + G00014 <=> GDP + G10770 (R09319, EC 2.4.1.68). Catalysed by glycoprotein 6-alpha-L-fucosyltransferase: FUT8.
- (Gal)1 (GlcNAc)3 (LFuc)1 (Man)3 (Asn)1 <=> (Gal)1 (GlcNAc)2 (LFuc)1 (Man)3 (Asn)1. G13057 + H2O <=> N-Acetyl-D-glucosamine + G13058 (R09323, EC 3.2.1.52). Catalysed by hexosaminidase: HEXD (112410184).
- Indole-3-acetaldehyde <=> Indole-3-acetate. Indole-3-acetaldehyde + NAD+ + H2O <=> Indole-3-acetate + NADH + H+ (R02678, EC 1.2.1.3). Catalysed by aldehyde dehydrogenase (NAD+): ALDH1B1, ALDH2, ALDH3A2; aldehyde dehydrogenase family 9 member A1: ALDH9A1; aldehyde dehydrogenase family 7 member A1: ALDH7A1.
- L-Tryptophan <=> Indolepyruvate. L-Tryptophan + H2O + Oxygen <=> Indolepyruvate + Ammonia + Hydrogen peroxide (R00677, EC 1.4.3.2). Catalysed by L-amino-acid oxidase: 112399533, IL4I1.
- 3,4-Dihydroxyphenylacetaldehyde <=> 3,4-Dihydroxyphenylacetate. 3,4-Dihydroxyphenylacetaldehyde + NAD+ + H2O <=> 3,4-Dihydroxyphenylacetate + NADH + H+ (R03300, EC 1.2.1.5). Catalysed by aldehyde dehydrogenase (NAD(P)+): 112402439, ALDH3B2, ALDH3A1.
- 3,4-Dihydroxyphenylacetaldehyde <=> 3,4-Dihydroxyphenylacetate. 3,4-Dihydroxyphenylacetaldehyde + NADP+ + H2O <=> 3,4-Dihydroxyphenylacetate + NADPH + H+ (R03302, EC 1.2.1.5). Catalysed by aldehyde dehydrogenase (NAD(P)+): 112402439, ALDH3B2, ALDH3A1.
- L-Formylkynurenine <=> Formylanthranilate. L-Formylkynurenine + H2O <=> Formylanthranilate + L-Alanine (R03936, EC 3.7.1.3). Catalysed by kynureninase: KYNU.
- Formylanthranilate <=> Anthranilate. Formylanthranilate + H2O <=> Formate + Anthranilate (R00988, EC 3.5.1.9). Catalysed by arylformamidase: AFMID.
- Anthranilate <=> L-Kynurenine. L-Kynurenine + H2O <=> Anthranilate + L-Alanine (R00987, EC 3.7.1.3). Catalysed by kynureninase: KYNU.
- L-Kynurenine <=> 4-(2-Aminophenyl)-2,4-dioxobutanoate. L-Kynurenine + 2-Oxoglutarate <=> 4-(2-Aminophenyl)-2,4-dioxobutanoate + L-Glutamate (R01956, EC 2.6.1.7). Catalysed by kynurenine---oxoglutarate transaminase / cysteine-S-conjugate beta-lyase / glutamine---phenylpyruvate transaminase: KYAT3, KYAT1; kynurenine/2-aminoadipate aminotransferase: AADAT, 112403186.
- 3-Hydroxyanthranilate <=> Cinnavalininate. 2 3-Hydroxyanthranilate + 4 Oxygen <=> Cinnavalininate + 2 Superoxide + 2 Hydrogen peroxide + 2 H+ (R02670, EC 1.11.1.6). Catalysed by catalase: CAT.
- Nicotinate D-ribonucleotide <=> Nicotinate. Nicotinate D-ribonucleotide + Diphosphate + ADP + Orthophosphate <=> Nicotinate + 5-Phospho-alpha-D-ribose 1-diphosphate + ATP + H2O + H+ (R01724, EC 6.3.4.21). Catalysed by nicotinate phosphoribosyltransferase: NAPRT (112397179).
- Nicotinamide <=> 1-Methylnicotinamide. S-Adenosyl-L-methionine + Nicotinamide + H+ <=> S-Adenosyl-L-homocysteine + 1-Methylnicotinamide (R01269, EC 2.1.1.1). Catalysed by nicotinamide N-methyltransferase: 112404007.
- 1-Methylnicotinamide <=> N1-Methyl-4-pyridone-5-carboxamide. 1-Methylnicotinamide + Oxygen + H2O <=> N1-Methyl-4-pyridone-5-carboxamide + Hydrogen peroxide + H+ (R04085, EC 1.2.3.1). Catalysed by aldehyde oxidase: AOX1.
- 1-Methylnicotinamide <=> N1-Methyl-2-pyridone-5-carboxamide. 1-Methylnicotinamide + Oxygen + H2O <=> N1-Methyl-2-pyridone-5-carboxamide + Hydrogen peroxide + H+ (R08408, EC 1.2.3.1). Catalysed by aldehyde oxidase: AOX1.
- Nicotinate D-ribonucleotide <=> Deamino-NAD+. Deamino-NAD+ + H2O <=> AMP + Nicotinate D-ribonucleotide (R03004, EC 3.6.1.22, 3.6.1.9). Catalysed by ectonucleotide pyrophosphatase/phosphodiesterase family member 1/3: ENPP1, ENPP3; NAD+ diphosphatase: NUDT12 (112396142), NUDT13 (112404946).
- Nicotinate D-ribonucleotide <=> Nicotinate D-ribonucleoside. Nicotinate D-ribonucleotide + H2O <=> Nicotinate D-ribonucleoside + Orthophosphate (R03346, EC 3.1.3.5). Catalysed by 5'-nucleotidase: NT5C2, NT5C1A, NT5DC4, NT5C1B, NT5M, NT5C; 5'-nucleotidase: NT5E.
- Nicotinate D-ribonucleoside <=> Nicotinate. Nicotinate D-ribonucleoside + Orthophosphate <=> Nicotinate + alpha-D-Ribose 1-phosphate + H+ (R02295, EC 2.4.2.1). Catalysed by purine-nucleoside phosphorylase: PNP.
- Nicotinate D-ribonucleotide <=> Nicotinate D-ribonucleoside. Nicotinate D-ribonucleotide + ADP <=> Nicotinate D-ribonucleoside + ATP (R03347, EC 2.7.1.173). Catalysed by nicotinamide/nicotinate riboside kinase: NMRK1 (112395621), NMRK2 (112400252).
- NAD+ <=> Nicotinamide. NAD+ + H2O <=> Nicotinamide + ADP-ribose (R00102, EC 3.2.2.6). Catalysed by ADP-ribosyl cyclase 1: CD38 (112397560); ADP-ribosyl cyclase 2: BST1 (112397568); NAD(+) hydrolase SARM1: SARM1 (112394469).
- NAD+ <=> NADP+. ATP + NAD+ <=> ADP + NADP+ (R00104, EC 2.7.1.23). Catalysed by NAD+ kinase: NADK2 (112406013), NADK (112409854).
- NAD+ <=> Nicotinamide. NAD+ + Histone N6-acetyl-L-lysine + H2O <=> Nicotinamide + Histone-L-lysine + O-Acetyl-ADP-ribose + H+ (R10633, EC 2.3.1.286). Catalysed by NAD-dependent protein deacetylase sirtuin 1: SIRT1 (112413531); NAD-dependent protein deacetylase sirtuin 2: SIRT2 (112415415); NAD-dependent protein deacetylase sirtuin 3: 112392078; NAD-dependent protein deacetylase/lipoamidase sirtuin 4: SIRT4 (112397363); NAD-dependent protein deacetylase sirtuin 5: SIRT5 (112412360); NAD-dependent protein deacetylase sirtuin 6: SIRT6 (112400330); NAD-dependent protein deacetylase sirtuin 7: SIRT7 (112410452).
- NAD+ <=> Nicotinamide. NAD+ + Protein N6-acetyl-L-lysine + H2O <=> Nicotinamide + Protein lysine + O-Acetyl-ADP-ribose + H+ (R10634, EC 2.3.1.286). Catalysed by NAD-dependent protein deacetylase sirtuin 1: SIRT1; NAD-dependent protein deacetylase sirtuin 2: SIRT2; NAD-dependent protein deacetylase sirtuin 3: 112392078; NAD-dependent protein deacetylase/lipoamidase sirtuin 4: SIRT4; NAD-dependent protein deacetylase sirtuin 5: SIRT5; NAD-dependent protein deacetylase sirtuin 6: SIRT6; NAD-dependent protein deacetylase sirtuin 7: SIRT7.
- NAD+ <=> NADP+. NADPH + NAD+ + H+ <=> NADP+ + NADH + H+ (R13176, EC 7.1.1.1). Catalysed by proton-translocating NAD(P)+ transhydrogenase: NNT (112396565).
- dGDP <=> dGTP. dGTP + Pyruvate <=> dGDP + Phosphoenolpyruvate (R01858, EC 2.7.1.40). Catalysed by pyruvate kinase: PKM; pyruvate kinase isozymes R/L: PKLR.
- dGDP <=> dGMP. ATP + dGMP <=> ADP + dGDP (R02090, EC 2.7.4.8). Catalysed by guanylate kinase: GUK1.
- dCDP <=> dCMP. ATP + dCMP <=> ADP + dCDP (R01665, EC 2.7.4.14). Catalysed by UMP-CMP kinase: CMPK1; UMP-CMP kinase 2, mitochondrial: CMPK2.
- dCDP <=> dCMP. dCDP + H2O <=> dCMP + Orthophosphate (R01667, EC 3.6.1.12). Catalysed by dCTP diphosphatase: DCTPP1.
- Links Enzyme N6-(lipoyl)lysine + 4-Methyl-2-oxopentanoate and [Dihydrolipoyllysine-residue (2-methylpropanoyl)transferase] S-(3-methylbutanoyl)dihydrolipoyllysine. 4-Methyl-2-oxopentanoate + Enzyme N6-(lipoyl)lysine <=> [Dihydrolipoyllysine-residue (2-methylpropanoyl)transferase] S-(3-methylbutanoyl)dihydrolipoyllysine + CO2 (R01702, EC 1.2.4.4). Catalysed by 2-oxoisovalerate dehydrogenase E1 component subunit alpha: BCKDHA; 2-oxoisovalerate dehydrogenase E1 component subunit beta: BCKDHB.
- L-Arginine <=> N(omega)-Hydroxyarginine. L-Arginine + Oxygen + NADPH + H+ <=> N(omega)-Hydroxyarginine + NADP+ + H2O (R00558, EC 1.14.13.39). Catalysed by nitric-oxide synthase, brain: NOS1 (112408771); nitric-oxide synthase, inducible: NOS2 (112394495); nitric-oxide synthase, endothelial: NOS3 (112405905).
- N(omega)-Hydroxyarginine <=> Nitric oxide. NADPH + 2 N(omega)-Hydroxyarginine + 2 Oxygen + H+ <=> NADP+ + 2 Nitric oxide + 2 L-Citrulline + 2 H2O (R00111, EC 1.14.13.39). Catalysed by nitric-oxide synthase, brain: NOS1; nitric-oxide synthase, inducible: NOS2; nitric-oxide synthase, endothelial: NOS3.
- 4-Guanidinobutanoate <=> 4-Aminobutanoate. L-Arginine + 4-Aminobutanoate <=> L-Ornithine + 4-Guanidinobutanoate (R01989, EC 2.1.4.1). Catalysed by glycine amidinotransferase: GATM.
- 4-Aminobutanoate <=> Homocarnosine. ATP + L-Histidine + 4-Aminobutanoate <=> ADP + Orthophosphate + Homocarnosine (R01991, EC 6.3.2.11). Catalysed by carnosine synthase: CARNS1.
- 4-Aminobutanoate <=> Homocarnosine. Homocarnosine + H2O <=> 4-Aminobutanoate + L-Histidine (R01992, EC 3.4.13.18, 3.4.13.20). Catalysed by beta-Ala-His dipeptidase: CNDP1; cytosolic nonspecific dipeptidase: CNDP2.
- 4-Guanidinobutanoate <=> 4-Aminobutanoate. 4-Guanidinobutanoate + H2O <=> 4-Aminobutanoate + Urea (R01990, EC 3.5.3.7). Catalysed by taurocyamine/4-guanidinobutanoate/3-guanidinopropanoate hydrolase: AGMAT (112402818).
- D-Arginine <=> 5-Guanidino-2-oxopentanoate. D-Arginine + H2O + Oxygen <=> 5-Guanidino-2-oxopentanoate + Ammonia + Hydrogen peroxide (R02923, EC 1.4.3.3). Catalysed by D-amino-acid oxidase: DAO.
- L-Citrulline <=> L-Arginine. 2 L-Arginine + 4 Oxygen + 3 NADPH + 3 H+ <=> 2 Nitric oxide + 2 L-Citrulline + 3 NADP+ + 4 H2O (R00557, EC 1.14.13.39). Catalysed by nitric-oxide synthase, brain: NOS1; nitric-oxide synthase, inducible: NOS2; nitric-oxide synthase, endothelial: NOS3.
- Pyridoxal phosphate <=> Pyridoxamine phosphate. Pyridoxamine phosphate + H2O + Oxygen <=> Pyridoxal phosphate + Ammonia + Hydrogen peroxide (R00277, EC 1.4.3.5). Catalysed by pyridoxamine 5'-phosphate oxidase: PNPO.
- Pyridoxamine phosphate <=> Pyridoxamine. ATP + Pyridoxamine <=> ADP + Pyridoxamine phosphate (R02493, EC 2.7.1.35). Catalysed by pyridoxine kinase: PDXK.
- Pyridoxamine phosphate <=> Pyridoxamine. Pyridoxamine + Orthophosphate <=> Pyridoxamine phosphate + H2O (R02494, EC 3.1.3.74). Catalysed by pyridoxal phosphatase: 112410833; pyridoxal phosphate phosphatase PHOSPHO2: 112392686, 112403696, PHOSPHO2.
- D-Gluconic acid <=> D-Glucono-1,5-lactone. D-Glucono-1,5-lactone + H2O <=> D-Gluconic acid (R01519, EC 3.1.1.17). Catalysed by gluconolactonase: RGN.
- D-Gluconic acid <=> 6-Phospho-D-gluconate. ATP + D-Gluconic acid <=> ADP + 6-Phospho-D-gluconate (R01737, EC 2.7.1.12). Catalysed by gluconokinase: IDNK (112405405).
- Tryptamine <=> Indole-3-acetaldehyde. Tryptamine + H2O + Oxygen <=> Indole-3-acetaldehyde + Ammonia + Hydrogen peroxide (R02173, EC 1.4.3.22, 1.4.3.4). Catalysed by monoamine oxidase: MAOB, MAOA; diamine oxidase: AOC1 (112405919).
- Tryptamine <=> N-Methyltryptamine. S-Adenosyl-L-methionine + Tryptamine <=> S-Adenosyl-L-homocysteine + N-Methyltryptamine (R02174, EC 2.1.1.49). Catalysed by methyltransferase: INMT (112406305).
- Pregnenolone <=> 3beta-Hydroxypregn-5-en-20-one sulfate. Pregnenolone + Sulfate <=> 3beta-Hydroxypregn-5-en-20-one sulfate + H2O (R08942, EC 3.1.6.2). Catalysed by steryl-sulfatase: STS.
- Pregnenolone <=> 3beta-Hydroxypregn-5-en-20-one sulfate. Pregnenolone + 3'-Phosphoadenylyl sulfate <=> 3beta-Hydroxypregn-5-en-20-one sulfate + Adenosine 3',5'-bisphosphate (R08978, EC 2.8.2.2). Catalysed by alcohol sulfotransferase: SULT2B1.
- 17alpha-Hydroxyprogesterone <=> Androstenedione. 17alpha-Hydroxyprogesterone + [Reduced NADPH---hemoprotein reductase] + Oxygen <=> Androstenedione + Acetate + [Oxidized NADPH---hemoprotein reductase] + H2O (R08518, EC 1.14.14.32). Catalysed by steroid 17alpha-monooxygenase / 17alpha-hydroxyprogesterone deacetylase: CYP17A1.
- Androstenedione <=> 11beta-Hydroxyandrost-4-ene-3,17-dione. 2 Reduced adrenal ferredoxin + Androstenedione + Oxygen + 2 H+ <=> 11beta-Hydroxyandrost-4-ene-3,17-dione + 2 Oxidized adrenal ferredoxin + H2O (R02725, EC 1.14.15.4). Catalysed by steroid 11beta-monooxygenase: 112397123.
- 11beta-Hydroxyandrost-4-ene-3,17-dione <=> Adrenosterone. 11beta-Hydroxyandrost-4-ene-3,17-dione + NADP+ <=> Adrenosterone + NADPH + H+ (R04758, EC 1.1.1.146). Catalysed by corticosteroid 11-beta-dehydrogenase isozyme 1: HSD11B1L, HSD11B1.
- Androstenedione <=> 5alpha-Androstane-3,17-dione. 5alpha-Androstane-3,17-dione + NADP+ <=> Androstenedione + NADPH + H+ (R10242, EC 1.3.1.22). Catalysed by 3-oxo-5-alpha-steroid 4-dehydrogenase 1: SRD5A1; 3-oxo-5-alpha-steroid 4-dehydrogenase 2: SRD5A2; 3-oxo-5-alpha-steroid 4-dehydrogenase 3 / polyprenol reductase: SRD5A3.
- 5alpha-Androstane-3,17-dione <=> Dihydrotestosterone. 5alpha-Androstane-3,17-dione + NADPH + H+ <=> Dihydrotestosterone + NADP+ (R13220, EC 1.1.1.51, 1.1.1.64). Catalysed by aldo-keto reductase family 1 member C3: 112407550, 112407551; testosterone 17beta-dehydrogenase (NADP+): HSD17B3.
- 5alpha-Androstane-3,17-dione <=> Dihydrotestosterone. 5alpha-Androstane-3,17-dione + NADH + H+ <=> Dihydrotestosterone + NAD+ (R13221, EC 1.1.1.51). Catalysed by aldo-keto reductase family 1 member C3: 112407550, 112407551.
- Androsterone <=> 5alpha-Androstane-3,17-dione. Androsterone + NAD+ <=> 5alpha-Androstane-3,17-dione + NADH + H+ (R02476, EC 1.1.1.239, 1.1.1.-). Catalysed by 17beta-estradiol 17-dehydrogenase / all-trans-retinol dehydrogenase (NAD+) / 3alpha(17beta)-hydroxysteroid dehydrogenase (NAD+): HSD17B6; 11-cis-retinol dehydrogenase / 3alpha-hydroxysteroid dehydrogenase: RDH5; retinol dehydrogenase / 3alpha-hydroxysteroid dehydrogenase: DHRS9.
- Androsterone <=> Androsterone glucuronide. Androsterone + UDP-glucuronate <=> Androsterone glucuronide + UDP (R02478, EC 2.4.1.17). Catalysed by glucuronosyltransferase: 112397401, 112397404, 112397411, 112404710.
- Progesterone <=> 5beta-Pregnane-3,20-dione. 5beta-Pregnane-3,20-dione + Acceptor <=> Progesterone + Reduced acceptor (R02215, EC 1.3.99.6). Catalysed by 3-oxo-5-beta-steroid 4-dehydrogenase: AKR1D1.
- Progesterone <=> 11beta-Hydroxyprogesterone. Progesterone + 2 Reduced ferredoxin + Oxygen + 2 H+ <=> 11beta-Hydroxyprogesterone + 2 Oxidized ferredoxin + H2O (R02218, EC 1.14.15.4). Catalysed by steroid 11beta-monooxygenase: 112397123.
- 11beta-Hydroxyprogesterone <=> Corticosterone. 11beta-Hydroxyprogesterone + [Reduced NADPH---hemoprotein reductase] + Oxygen <=> Corticosterone + [Oxidized NADPH---hemoprotein reductase] + H2O (R03849, EC 1.14.14.16). Catalysed by steroid 21-monooxygenase: CYP21A2.
- Progesterone <=> 5beta-Pregnane-3,20-dione. Progesterone + NADPH + H+ <=> 5beta-Pregnane-3,20-dione + NADP+ (R02219, EC 1.3.1.3). Catalysed by 3-oxo-5-beta-steroid 4-dehydrogenase: AKR1D1.
- Dehydroepiandrosterone <=> Dehydroepiandrosterone sulfate. Dehydroepiandrosterone sulfate + H2O <=> Dehydroepiandrosterone + Sulfate (R03404, EC 3.1.6.2). Catalysed by steryl-sulfatase: STS.
- Dehydroepiandrosterone <=> Dehydroepiandrosterone sulfate. 3'-Phosphoadenylyl sulfate + Dehydroepiandrosterone <=> Adenosine 3',5'-bisphosphate + Dehydroepiandrosterone sulfate (R03405, EC 2.8.2.2). Catalysed by alcohol sulfotransferase: SULT2B1.
- Estrone <=> Estrone 3-sulfate. 3'-Phosphoadenylyl sulfate + Estrone <=> Adenosine 3',5'-bisphosphate + Estrone 3-sulfate (R02350, EC 2.8.2.4). Catalysed by estrone sulfotransferase: SULT1E1 (112397415).
- Estrone <=> Estradiol-17beta. Estradiol-17beta + NAD+ <=> Estrone + NADH + H+ (R02352, EC 1.1.1.51, 1.1.1.62). Catalysed by 17beta-estradiol 17-dehydrogenase: HSD17B1 (112399269); aldo-keto reductase family 1 member C3: 112407550, 112407551; 17beta-estradiol 17-dehydrogenase / very-long-chain 3-oxoacyl-CoA reductase: HSD17B12 (112402034), 112415346; 17beta-estradiol 17-dehydrogenase / 3alpha(17beta)-hydroxysteroid dehydrogenase (NAD+): HSD17B2; 17beta-estradiol 17-dehydrogenase / all-trans-retinol dehydrogenase (NAD+) / 3alpha(17beta)-hydroxysteroid dehydrogenase (NAD+): HSD17B6; 17beta-estradiol 17-dehydrogenase / 3alpha(17beta)-hydroxysteroid dehydrogenase (NAD+) / 3-oxoacyl-[acyl-carrier protein] reductase alpha subunit: HSD17B8; 17beta-estradiol 17-dehydrogenase / 3beta-hydroxysteroid 3-dehydrogenase: HSD17B7.
- Testosterone <=> Androstenediol. Testosterone + H+ + NADH <=> Androstenediol + NAD+ (R02499, EC 1.1.1.145, 5.3.3.1). Catalysed by 3beta-hydroxy-Delta5-steroid dehydrogenase / steroid Delta-isomerase: 112413050.
- Androstenediol <=> Dehydroepiandrosterone. Androstenediol + NAD+ <=> Dehydroepiandrosterone + NADH + H+ (R03406, EC 1.1.1.51). Catalysed by aldo-keto reductase family 1 member C3: 112407550, 112407551.
- Androstenediol <=> Dehydroepiandrosterone. Androstenediol + NADP+ <=> Dehydroepiandrosterone + NADPH + H+ (R03407, EC 1.1.1.51). Catalysed by aldo-keto reductase family 1 member C3: 112407550, 112407551.
- Estradiol-17beta <=> Estriol. Estradiol-17beta + H+ + Oxygen + NADPH <=> Estriol + NADP+ + H2O (R03089, EC 1.14.14.1). Catalysed by cytochrome P450 family 1 subfamily A1: CYP1A1.
- Estriol <=> 16alpha-Hydroxyestrone. Estriol + NAD+ <=> 16alpha-Hydroxyestrone + NADH + H+ (R04681, EC 1.1.1.62). Catalysed by 17beta-estradiol 17-dehydrogenase: HSD17B1; 17beta-estradiol 17-dehydrogenase / very-long-chain 3-oxoacyl-CoA reductase: HSD17B12, 112415346; 17beta-estradiol 17-dehydrogenase / 3alpha(17beta)-hydroxysteroid dehydrogenase (NAD+): HSD17B2; 17beta-estradiol 17-dehydrogenase / all-trans-retinol dehydrogenase (NAD+) / 3alpha(17beta)-hydroxysteroid dehydrogenase (NAD+): HSD17B6; 17beta-estradiol 17-dehydrogenase / 3alpha(17beta)-hydroxysteroid dehydrogenase (NAD+) / 3-oxoacyl-[acyl-carrier protein] reductase alpha subunit: HSD17B8; 17beta-estradiol 17-dehydrogenase / 3beta-hydroxysteroid 3-dehydrogenase: HSD17B7.
- Estriol <=> 16alpha-Hydroxyestrone. Estriol + NADP+ <=> 16alpha-Hydroxyestrone + NADPH + H+ (R04682, EC 1.1.1.62). Catalysed by 17beta-estradiol 17-dehydrogenase: HSD17B1; 17beta-estradiol 17-dehydrogenase / very-long-chain 3-oxoacyl-CoA reductase: HSD17B12, 112415346; 17beta-estradiol 17-dehydrogenase / 3alpha(17beta)-hydroxysteroid dehydrogenase (NAD+): HSD17B2; 17beta-estradiol 17-dehydrogenase / all-trans-retinol dehydrogenase (NAD+) / 3alpha(17beta)-hydroxysteroid dehydrogenase (NAD+): HSD17B6; 17beta-estradiol 17-dehydrogenase / 3alpha(17beta)-hydroxysteroid dehydrogenase (NAD+) / 3-oxoacyl-[acyl-carrier protein] reductase alpha subunit: HSD17B8; 17beta-estradiol 17-dehydrogenase / 3beta-hydroxysteroid 3-dehydrogenase: HSD17B7.
- Estrone <=> Estradiol-17beta. Estradiol-17beta + NADP+ <=> Estrone + NADPH + H+ (R02353, EC 1.1.1.51, 1.1.1.62). Catalysed by 17beta-estradiol 17-dehydrogenase: HSD17B1; aldo-keto reductase family 1 member C3: 112407550, 112407551; 17beta-estradiol 17-dehydrogenase / very-long-chain 3-oxoacyl-CoA reductase: HSD17B12, 112415346; 17beta-estradiol 17-dehydrogenase / 3alpha(17beta)-hydroxysteroid dehydrogenase (NAD+): HSD17B2; 17beta-estradiol 17-dehydrogenase / all-trans-retinol dehydrogenase (NAD+) / 3alpha(17beta)-hydroxysteroid dehydrogenase (NAD+): HSD17B6; 17beta-estradiol 17-dehydrogenase / 3alpha(17beta)-hydroxysteroid dehydrogenase (NAD+) / 3-oxoacyl-[acyl-carrier protein] reductase alpha subunit: HSD17B8; 17beta-estradiol 17-dehydrogenase / 3beta-hydroxysteroid 3-dehydrogenase: HSD17B7.
- Estrone <=> 16alpha-Hydroxyestrone. Estrone + H+ + Oxygen + NADPH <=> 16alpha-Hydroxyestrone + NADP+ + H2O (R02356, EC 1.14.14.1). Catalysed by cytochrome P450 family 3 subfamily A: 112399912.
- Thymidine <=> dTMP. ATP + Thymidine <=> ADP + dTMP (R01567, EC 2.7.1.21). Catalysed by thymidine kinase: TK2 (112391323), TK1 (112410333).
- dTMP <=> dTDP. dTDP + H2O <=> dTMP + Orthophosphate (R02092, EC 3.6.1.5). Catalysed by apyrase: ENTPD1, ENTPD3, ENTPD8.
- dTDP <=> dTTP. dTTP + H2O <=> dTDP + Orthophosphate (R02095, EC 3.6.1.5). Catalysed by apyrase: ENTPD1, ENTPD3, ENTPD8.
- dTTP <=> dTMP. dTTP + H2O <=> dTMP + Diphosphate (R11323, EC 3.6.1.9, 3.6.1.-). Catalysed by ectonucleotide pyrophosphatase/phosphodiesterase family member 1/3: ENPP1, ENPP3; putative bifunctional nucleoside triphosphate pyrophosphatase / methyltransferase: ASMTL.
- Thymidine <=> dTMP. dTMP + H2O <=> Thymidine + Orthophosphate (R01569, EC 3.1.3.5, 3.1.3.89). Catalysed by 5'-nucleotidase: NT5C2, NT5C1A, NT5DC4, NT5C1B, NT5M, NT5C; 5'-deoxynucleotidase: HDDC2; 5'-nucleotidase: NT5E.
- iGb3-Cer + UDP-N-acetyl-D-galactosamine <=> iGb4-Cer. UDP-N-acetyl-D-galactosamine + iGb3-Cer <=> UDP + iGb4-Cer (R11321, EC 2.4.1.79). Catalysed by galactosylgalactosylglucosylceramide beta-D-acetylgalactosaminyltransferase: B3GALNT1.
- iGb4-Cer + UDP-N-acetyl-D-galactosamine <=> (Gal)2 (GalNAc)2 (Glc)1 (Cer)1. UDP-N-acetyl-D-galactosamine + iGb4-Cer <=> UDP + G02977 (R11322, EC 2.4.1.88). Catalysed by globoside alpha-N-acetylgalactosaminyltransferase: GBGT1 (112411279).
- Thomsen-Friedenreich antigen <=> Sialyl T antigen. CMP-N-acetylneuraminate + Thomsen-Friedenreich antigen <=> CMP + Sialyl T antigen (R05913, EC 2.4.3.4). Catalysed by beta-galactoside alpha-2,3-sialyltransferase (sialyltransferase 4A): ST3GAL1 (112396999); beta-galactoside alpha-2,3-sialyltransferase (sialyltransferase 4B): 112393356.
- Sialyl T antigen <=> (Gal)1 (GalNAc)1 (Neu5Ac)2 (Ser/Thr)1. CMP-N-acetylneuraminate + Sialyl T antigen <=> CMP + G00027 (R05914, EC 2.4.3.3, 2.4.3.7). Catalysed by N-acetylgalactosaminide alpha-2,6-sialyltransferase (sialyltransferase 7C): ST6GALNAC3 (112392796); N-acetylgalactosaminide alpha-2,6-sialyltransferase (sialyltransferase 7D): ST6GALNAC4 (112411357); alpha-N-acetylgalactosaminide alpha-2,6-sialyltransferase (sialyltransferase 7B): 112410390.
- (GalNAc)1 (GlcNAc)1 (Ser/Thr)1 <=> (Gal)1 (GalNAc)1 (GlcNAc)1 (Ser/Thr)1. UDP-D-galactose + G00031 <=> UDP + G00032 (R07628, EC 2.4.1.-). Catalysed by beta-1,4-galactosyltransferase 5: B4GALT5, 112407878.
- Biotin <=> Biotinyl-5'-AMP. ATP + Biotin <=> Diphosphate + Biotinyl-5'-AMP (R01074, EC 6.3.4.10, 6.3.4.11, 6.3.4.15, 6.3.4.9). Catalysed by biotin---protein ligase: HLCS (112408673).
- Biotinyl-5'-AMP <=> Holo-[carboxylase]. Biotinyl-5'-AMP + Apo-[carboxylase] <=> AMP + Holo-[carboxylase] (R05145, EC 6.3.4.10, 6.3.4.11, 6.3.4.15, 6.3.4.9). Catalysed by biotin---protein ligase: HLCS.
- HCO3- <=> CO2. HCO3- + H+ <=> CO2 + H2O (R10092, EC 4.2.1.1). Catalysed by carbonic anhydrase: CA3 (112390422), CA1 (112390442), CA13 (112390654), CA7 (112391941), CA12 (112393108), CA5A (112393448), CA8 (112398223), CA6 (112402788), CA9 (112411740), CA14 (112413763); carbonic anhydrase 2: CA2 (112390638); carbonic anhydrase 4: CA4 (112408040).
- Starch <=> alpha-D-Glucose. Starch + H2O <=> D-Glucose + Starch (R01790, EC 3.2.1.3). Catalysed by maltase-glucoamylase: MGAM.
- Starch <=> Dextrin. Starch <=> Dextrin + Maltose (R02112, EC 3.2.1.1). Catalysed by alpha-amylase: AMY2A (112403635).
- Maltodextrin <=> Maltose. Maltodextrin + H2O <=> Maltose (R11262, EC 3.2.1.1). Catalysed by alpha-amylase: AMY2A.
- Maltose <=> D-Glucose. Maltose + H2O <=> 2 D-Glucose (R00028, EC 3.2.1.20). Catalysed by maltase-glucoamylase: MGAM; lysosomal alpha-glucosidase: GAA; neutral alpha-glucosidase C: GANC.
- S-Adenosyl-L-homocysteine <=> S-Adenosyl-L-methionine. S-Adenosyl-L-methionine + Glycine <=> S-Adenosyl-L-homocysteine + Sarcosine (R00367, EC 2.1.1.20). Catalysed by glycine N-methyltransferase: GNMT (112414009).
- 6-Pyruvoyltetrahydropterin <=> 6-Lactoyl-5,6,7,8-tetrahydropterin. 6-Lactoyl-5,6,7,8-tetrahydropterin + NADP+ <=> 6-Pyruvoyltetrahydropterin + NADPH + H+ (R04285, EC 1.1.1.184, 1.1.1.21). Catalysed by aldehyde reductase: 112394976; carbonyl reductase 1: 112408618.
- 6-Lactoyl-5,6,7,8-tetrahydropterin <=> Tetrahydrobiopterin. Tetrahydrobiopterin + NADP+ <=> 6-Lactoyl-5,6,7,8-tetrahydropterin + NADPH + H+ (R01813, EC 1.1.1.153). Catalysed by sepiapterin reductase: SPR.
- Tetrahydrobiopterin <=> Dihydrobiopterin. Dihydrobiopterin + NADH + H+ <=> Tetrahydrobiopterin + NAD+ (R01793, EC 1.5.1.34). Catalysed by dihydropteridine reductase: QDPR (112397595).
- 7,8-Dihydrobiopterin <=> Sepiapterin. 7,8-Dihydrobiopterin + NADP+ <=> Sepiapterin + NADPH + H+ (R02975, EC 1.1.1.153, 1.1.1.184). Catalysed by sepiapterin reductase: SPR; carbonyl reductase 1: 112408618.
- Tetrahydrobiopterin <=> Dihydrobiopterin. Dihydrobiopterin + NADPH + H+ <=> Tetrahydrobiopterin + NADP+ (R01794, EC 1.5.1.34). Catalysed by dihydropteridine reductase: QDPR.
- Tetrahydrobiopterin <=> 4a-Hydroxytetrahydrobiopterin. L-Phenylalanine + Tetrahydrobiopterin + Oxygen <=> L-Tyrosine + 4a-Hydroxytetrahydrobiopterin (R07211, EC 1.14.16.1). Catalysed by phenylalanine-4-hydroxylase: PAH.
- 4a-Hydroxytetrahydrobiopterin <=> Dihydrobiopterin. 4a-Hydroxytetrahydrobiopterin <=> Dihydrobiopterin + H2O (R04734, EC 4.2.1.96). Catalysed by 4a-hydroxytetrahydrobiopterin dehydratase: PCBD1 (112396169), 112403730, PCBD2 (112404373).
- Tetrahydrobiopterin <=> 4a-Hydroxytetrahydrobiopterin. L-Tyrosine + Tetrahydrobiopterin + Oxygen <=> 3,4-Dihydroxy-L-phenylalanine + 4a-Hydroxytetrahydrobiopterin (R07212, EC 1.14.16.2). Catalysed by tyrosine 3-monooxygenase: TH.

The pathway described above: Metabolic pathways - Neophocaena asiaeorientalis asiaeorientalis (Yangtze finless porpoise)
KEGG pathway nasi01100
